Pathway: Carbapenem biosynthesis - Enterobacter sp. PGRG2
KEGG pathway enj00332
Organism: Enterobacter sp. PGRG2 (Prokaryotes > Bacteria > Enterobacteria > Enterobacter)
The steps and any description are KEGG's general ones. This genome's genes are matched to them by orthology.
Class: Metabolism > Biosynthesis of other secondary metabolites

Carbapenems are broad-spectrum beta-lactam antibiotics, which are often considered as the antibiotics of last resort. A naturally occurring carbapenem, thienamycin, was first discovered in Streptomyces cattleya. This diagram shows how a simple carbapenem, carbapenem-3-carboxylate, is synthesized from malonyl-CoA and pyrroline-5-carboxylate. For structurally complex carbapenems, such as thienamycin, olivanic acid, epi-thienamycin and carbapenems of the OA-6129 group, uncertainty remains about the mechanism and timing for the inversion of the C-5 carbapenam bridgehead, the desaturation of the C-2/C-3 bond and the attachment of the C-2 and C-6 side chains.

## Reactions
- L-Glutamate => L-Glutamyl 5-phosphate. ATP + L-Glutamate <=> ADP + L-Glutamyl 5-phosphate (R00239, EC 2.7.2.11). Catalysed by glutamate 5-kinase: proB (QRD42_09070).
- L-Glutamyl 5-phosphate => L-Glutamate 5-semialdehyde. L-Glutamate 5-semialdehyde + Orthophosphate + NADP+ <=> L-Glutamyl 5-phosphate + NADPH + H+ (R03313, EC 1.2.1.41). Catalysed by glutamate-5-semialdehyde dehydrogenase: proA (QRD42_09075).
